A KEGG organism pathway
Organism: Streptococcus agalactiae NGBS061 (Prokaryotes > Bacteria > Bacilli > Streptococcus)
Genes are placed on KEGG's reference pathway by orthology. The organism may not use every step.

## Interactions and regulation (reference wiring, genes placed by orthology)
Key: -> activation, -| inhibition, => induced expression, =| repressed expression, --- binding, -+- dissociation, ..> indirect effect, -/- lost interaction, ... state change.
EN72_10260 [agrC] -> EN72_10265 [agrA] (phosphorylation)
EN72_10265 [agrA] => EN72_10265 [agrA]; EN72_10260 [agrC]
Oxygen -> EN72_05510 [ciaH]
EN72_05510 [ciaH] -> EN72_05515 [ciaR] (phosphorylation)
EN72_00415 [comR] => EN72_00725 [comX1_2]
EN72_10265 [agrA] => EN72_10255 [blpA]
EN72_01870 [luxS] is linked to R-THMF (relation type not given)

## Genes
EN72_01870: S-ribosylhomocysteinase [K07173; EC 4.4.1.21]
EN72_02700: anthranilate synthase subunit II [K01658; EC 4.1.3.27]
EN72_07825: glycosyl transferase family 2 [K12990; EC 2.4.1.-]
EN72_09105: phospho-2-dehydro-3-deoxyheptonate aldolase [K01626; EC 2.5.1.54]
EN72_08590: branched-chain amino acid ABC transporter substrate-binding protein [K01999]
EN72_08585: ABC transporter permease [K01997]
EN72_08580: branched-chain amino acid ABC transporter permease [K01998]
EN72_08575: branched-chain amino acid ABC transporter ATP-binding protein [K01995]
EN72_08570: amino acid ABC transporter ATPase [K01996]
EN72_04475: riboflavin biosynthesis protein RibD [K11752; EC 3.5.4.26, 1.1.1.193]
EN72_10260: histidine kinase [K07706; EC 2.7.13.3]
EN72_10265: accessory gene regulator AgrA [K07707]
EN72_05510: histidine kinase [K14982; EC 2.7.13.3]
EN72_05515: transcriptional regulator [K14983]
EN72_01010: ABC transporter substrate-binding protein [K15580]
EN72_05485: ABC transporter substrate-binding protein [K15580]
EN72_01015: peptide ABC transporter permease [K15581]
EN72_01020: peptide ABC transporter permease [K15582]
EN72_01025: peptide ABC transporter ATP-binding protein [K15583]
EN72_01030: peptide ABC transporter substrate-binding protein [K10823]
EN72_00415: Cro/Cl family transcriptional regulator [K20342]
EN72_00725: competence protein ComX [K12296]
EN72_10255: hypothetical protein [K20344]
EN72_08210: transcriptional regulator [K20373]
EN72_01245: nickel ABC transporter substrate-binding protein [K02035]
EN72_01250: ABC transporter permease [K02033]
EN72_01255: peptide ABC transporter permease [K02034]
EN72_01260: ATPase [K02031]
EN72_01265: nickel ABC transporter ATP-binding protein [K02032]
EN72_10115: tagatose-bisphosphate aldolase [K01635; EC 4.1.2.40]
EN72_02410: membrane protein [K03217]
EN72_08715: membrane protein [K03217]
secE (EN72_10800): preprotein translocase subunit SecE [K03073]
EN72_08180: preprotein translocase subunit SecG [K03075]
EN72_00570: preprotein translocase subunit SecY [K03076]
EN72_08035: preprotein translocase subunit SecY [K03076]
EN72_10060: preprotein translocase subunit YajC [K03210]
EN72_08015: preprotein translocase subunit SecA [K03070; EC 7.4.2.8]
EN72_09110: preprotein translocase subunit SecA [K03070; EC 7.4.2.8]
EN72_04380: cell division protein FtsY [K03110]
EN72_05500: signal recognition particle [K03106; EC 3.6.5.4]

The pathway described above: Quorum sensing - Streptococcus agalactiae NGBS061
KEGG pathway sage02024
Class: Cellular Processes > Cellular community - prokaryotes
